Teichoic acid biosynthesis - Bordetella bronchiseptica RB50
KEGG pathway bbr00552
Organism: Bordetella bronchiseptica RB50 (Prokaryotes > Bacteria > Betaproteobacteria > Bordetella)
Projected from a reference pathway through KEGG orthologs, so not all of it need apply to this organism.
Class: Metabolism > Glycan biosynthesis and metabolism

Reactions
  di-trans,poly-cis-Undecaprenyl diphosphate => di-trans,poly-cis-Undecaprenyl phosphate. di-trans,poly-cis-Undecaprenyl diphosphate + H2O <=> di-trans,poly-cis-Undecaprenyl phosphate + Orthophosphate (R05627, EC 3.6.1.27). Catalysed by undecaprenyl-diphosphatase: bacA (BB1731).
  D-Alanine + (DAG)1 (Glc)2 (GlcNAc)1 (Gro)2 (*)1 (P)2 => (Ala)1 (DAG)1 (Glc)2 (GlcNAc)1 (Gro)2 (*)1 (P)2. ATP + D-Alanine + G13185 <=> AMP + Diphosphate + G13186 (R12812, EC 6.1.1.13). Catalysed by D-alanine--poly(phosphoribitol) ligase subunit 1: dltA (BB4380); membrane protein involved in D-alanine export: dltB (BB4381); D-alanine transfer protein: dltD (BB4383); D-alanine--poly(phosphoribitol) ligase subunit 2: BB4384.
  D-Alanine + (DAG)1 (Gal)2 (Glc)1 (Gro)2 (*)1 (P)2 => (Ala)1 (DAG)1 (Gal)2 (Glc)1 (Gro)2 (*)1 (P)2. ATP + D-Alanine + G13192 <=> AMP + Diphosphate + G13193 (R12904, EC 6.1.1.13). Catalysed by D-alanine--poly(phosphoribitol) ligase subunit 1: dltA; membrane protein involved in D-alanine export: dltB; D-alanine transfer protein: dltD; D-alanine--poly(phosphoribitol) ligase subunit 2: BB4384.
  D-Alanine + alpha-Glycosylated WTA => (Ala)1 (Glc)1 (GlcNAc)1 (Gro)2 (ManNAc)1 (*)1 (P)2 (PP-Und)1. ATP + D-Alanine + alpha-Glycosylated WTA <=> AMP + Diphosphate + G13180 (R12863, EC 6.1.1.13). Catalysed by D-alanine--poly(phosphoribitol) ligase subunit 1: dltA; membrane protein involved in D-alanine export: dltB; D-alanine transfer protein: dltD; D-alanine--poly(phosphoribitol) ligase subunit 2: BB4384.
  D-Alanine + beta-Glycosylated WTA => (Ala)1 (Glc)1 (GlcNAc)1 (Gro)1 (ManNAc)1 (Rib-ol)2 (*)1 (P)3 (PP-Und)1. ATP + D-Alanine + beta-Glycosylated WTA <=> AMP + Diphosphate + G13171 (R12867, EC 6.1.1.13). Catalysed by D-alanine--poly(phosphoribitol) ligase subunit 1: dltA; membrane protein involved in D-alanine export: dltB; D-alanine transfer protein: dltD; D-alanine--poly(phosphoribitol) ligase subunit 2: BB4384.
  D-Alanine + alpha-O-GlcNAcylated WTA => (Ala)1 (GlcNAc)2 (Gro)2 (ManNAc)1 (Rib-ol)1 (*)1 (P)3 (PP-Und)1. ATP + D-Alanine + alpha-O-GlcNAcylated WTA <=> AMP + Diphosphate + G13175 (R12871, EC 6.1.1.13). Catalysed by D-alanine--poly(phosphoribitol) ligase subunit 1: dltA; membrane protein involved in D-alanine export: dltB; D-alanine transfer protein: dltD; D-alanine--poly(phosphoribitol) ligase subunit 2: BB4384.
  D-Alanine + beta-O-GlcNAcylated WTA => (Ala)1 (GlcNAc)2 (Gro)2 (ManNAc)1 (Rib-ol)1 (*)1 (P)3 (PP-Und)1. ATP + D-Alanine + beta-O-GlcNAcylated WTA <=> AMP + Diphosphate + G13177 (R12873, EC 6.1.1.13). Catalysed by D-alanine--poly(phosphoribitol) ligase subunit 1: dltA; membrane protein involved in D-alanine export: dltB; D-alanine transfer protein: dltD; D-alanine--poly(phosphoribitol) ligase subunit 2: BB4384.
  D-Alanine + (GlcNAc)2 (Gro)2 (ManNAc)1 (Rib-ol)1 (*)1 (P)3 (PP-Und)1 => (Ala)1 (GlcNAc)2 (Gro)2 (ManNAc)1 (Rib-ol)1 (*)1 (P)3 (PP-Und)1. ATP + D-Alanine + G13178 <=> AMP + Diphosphate + G13179 (R12875, EC 6.1.1.13). Catalysed by D-alanine--poly(phosphoribitol) ligase subunit 1: dltA; membrane protein involved in D-alanine export: dltB; D-alanine transfer protein: dltD; D-alanine--poly(phosphoribitol) ligase subunit 2: BB4384.
  UDP-N-acetyl-alpha-D-glucosamine => UDP-2-acetamido-4-dehydro-2,6-dideoxyglucose. UDP-N-acetyl-alpha-D-glucosamine <=> UDP-2-acetamido-4-dehydro-2,6-dideoxyglucose + H2O (R10266, EC 4.2.1.135). Catalysed by UDP-N-acetylglucosamine 4,6-dehydratase: bplL (BB0145).
